# Cardiolipin Biosynthesis CL(20:4(5Z,8Z,11Z,14Z)/18:1(11Z)/22:5(4Z,7Z,10Z,13Z,16Z)/22:5(7Z,10Z,13Z,16Z,19Z)) (SMP0029647, PW030524)

Organism: Homo sapiens
Category: Metabolic

## Summary
Cardiolipin (CL) is an important component of the inner mitochondrial membrane where it constitutes about 20% of the total lipid composition. It is essential for the optimal function of numerous enzymes that are involved in mitochondrial energy metabolism. (Wikipedia) Cardiolipin biosynthesis occurs mainly in the mitochondria, but there also exists an alternative synthesis route for CDP-diacylglycerol that takes place in the endoplasmic reticulum. This second route may supplement this pathway. All membrane-localized enzymes are coloured dark green in the image. First, dihydroxyacetone phosphate (or glycerone phosphate) from glycolysis is used by the cytosolic enzyme glycerol-3-phosphate dehydrogenase [NAD(+)] to synthesize sn-glycerol 3-phosphate. Second, the mitochondrial outer membrane enzyme glycerol-3-phosphate acyltransferase esterifies an acyl-group to the sn-1 position of sn-glycerol 3-phosphate to form 1-acyl-sn-glycerol 3-phosphate (lysophosphatidic acid or LPA). Third, the enzyme 1-acyl-sn-glycerol-3-phosphate acyltransferase converts LPA into phosphatidic acid (PA or 1,2-diacyl-sn-glycerol 3-phosphate) by esterifying an acyl-group to the sn-2 position of the glycerol backbone. PA is then transferred to the inner mitochondrial membrane to continue cardiolipin synthesis. Fourth, magnesium-dependent phosphatidate cytidylyltransferase catalyzes the conversion of PA into CDP-diacylglycerol. Fifth, CDP-diacylglycerol--glycerol-3-phosphate 3-phosphatidyltransferase synthesizes phosphatidylglycerophosphate (PGP). Sixth, phosphatidylglycerophosphatase and protein-tyrosine phosphatase dephosphorylates PGP to form phosphatidylglycerol (PG). Last, cardiolipin synthase catalyzes the synthesis of cardiolipin by transferring a phosphatidyl group from a second CDP-diacylglycerol to PG. It requires a divalent metal cation cofactor.

## Proteins
Phosphatidate cytidylyltransferase 2 (CDS2, O95674); Cardiolipin synthase (CRLS1, Q9UJA2); CDP-diacylglycerol--glycerol-3-phosphate 3-phosphatidyltransferase, mitochondrial (PGS1, Q32NB8); Glycerol-3-phosphate acyltransferase 1, mitochondrial (GPAM, Q9HCL2); Glycerol-3-phosphate dehydrogenase [NAD(+)], cytoplasmic (GPD1, P21695); Phosphatidylglycerophosphatase and protein-tyrosine phosphatase 1 (PTPMT1, Q8WUK0); 1-acyl-sn-glycerol-3-phosphate acyltransferase epsilon (AGPAT5, Q9NUQ2)

## Metabolites
Arachidonyl-CoA; CDP-DG(20:4(5Z,8Z,11Z,14Z)/18:1(11Z)); CDP-DG(22:5(4Z,7Z,10Z,13Z,16Z)/22:5(7Z,10Z,13Z,16Z,19Z)); CL(20:4(5Z,8Z,11Z,14Z)/18:1(11Z)/22:5(4Z,7Z,10Z,13Z,16Z)/22:5(7Z,10Z,13Z,16Z,19Z)); Coenzyme A; Cytidine monophosphate; Cytidine triphosphate; Dihydroxyacetone phosphate; Glycerol 3-phosphate; Hydrogen Ion; LPA(20:4(5Z,8Z,11Z,14Z)/0:0); NAD; NADH; PA(20:4(5Z,8Z,11Z,14Z)/18:1(11Z)); PG(20:4(5Z,8Z,11Z,14Z)/18:1(11Z)); PGP(20:4(5Z,8Z,11Z,14Z)/18:1(11Z)); Phosphate; Pyrophosphate; Water; cis-Vaccenoyl-CoA

## Reactions
1. NADH + Dihydroxyacetone phosphate + Hydrogen Ion => NAD + Glycerol 3-phosphate; catalyst: Glycerol-3-phosphate dehydrogenase [NAD(+)], cytoplasmic (GPD1)
2. Arachidonyl-CoA + Glycerol 3-phosphate => Coenzyme A + LPA(20:4(5Z,8Z,11Z,14Z)/0:0); catalyst: Glycerol-3-phosphate acyltransferase 1, mitochondrial (GPAM)
3. LPA(20:4(5Z,8Z,11Z,14Z)/0:0) + cis-Vaccenoyl-CoA => Coenzyme A + PA(20:4(5Z,8Z,11Z,14Z)/18:1(11Z)); catalyst: 1-acyl-sn-glycerol-3-phosphate acyltransferase epsilon (AGPAT5)
4. Cytidine triphosphate + PA(20:4(5Z,8Z,11Z,14Z)/18:1(11Z)) => CDP-DG(20:4(5Z,8Z,11Z,14Z)/18:1(11Z)) + Pyrophosphate; catalyst: Phosphatidate cytidylyltransferase 2 (CDS2); EC 2.7.7.41
5. CDP-DG(20:4(5Z,8Z,11Z,14Z)/18:1(11Z)) + Glycerol 3-phosphate => Cytidine monophosphate + PGP(20:4(5Z,8Z,11Z,14Z)/18:1(11Z)); catalyst: CDP-diacylglycerol--glycerol-3-phosphate 3-phosphatidyltransferase, mitochondrial (PGS1); EC 2.7.8.5
6. Water + PGP(20:4(5Z,8Z,11Z,14Z)/18:1(11Z)) => Phosphate + PG(20:4(5Z,8Z,11Z,14Z)/18:1(11Z)); catalyst: Phosphatidylglycerophosphatase and protein-tyrosine phosphatase 1 (PTPMT1)
7. CDP-DG(22:5(4Z,7Z,10Z,13Z,16Z)/22:5(7Z,10Z,13Z,16Z,19Z)) + PG(20:4(5Z,8Z,11Z,14Z)/18:1(11Z)) => CL(20:4(5Z,8Z,11Z,14Z)/18:1(11Z)/22:5(4Z,7Z,10Z,13Z,16Z)/22:5(7Z,10Z,13Z,16Z,19Z)) + Cytidine monophosphate; catalyst: Cardiolipin synthase (CRLS1)

## Linked pathways
Glycolysis via Dihydroxyacetone phosphate

## References
PMID 16678169, PMID 21173190, PMID 22409430, PMID 18238778, PMID 16460752, PMID 24549054, PMID 7772607, PMID 14702039, PMID 17974005